B_wexlerae (DriesClose/Validation-PaRMMoSaHN): pyruvate fermentation to ethanol III
Organism: an organism or community that the file does not name
22 reactions and 8 genes.

reaction | equation | compartment | EC | gene rule | PMID
rxn00543_c0: Ethanol:NAD+ oxidoreductase | NAD + Ethanol <-> H+ + NADH + Acetaldehyde | cytosol | 1.1.1.1 | KMAKEL_11665 | -
rxn00171_c0: acetaldehyde:NAD+ oxidoreductase (CoA-acetylating) | NAD + CoA + Acetaldehyde <-> H+ + NADH + Acetyl-CoA | cytosol | 1.2.1.10 | KMAKEL_02460 | -
rxn05938_c0: pyruvate ferredoxin oxidoreductase | H+ + CO2 + Acetyl-CoA + 2 Reducedferredoxin <-> Pyruvate + CoA + 2 Oxidizedferredoxin | cytosol | 1.2.7.1, 1.2.7.2 | - | -
rxn10951_c0: PDH2 | 2 H+ + Pyruvate + FMN + CoA -> CO2 + Acetyl-CoA + FMNH2 | cytosol | 1.2.7.1, 1.2.7.2 | - | -
rxn05940_c0: 2-oxobutanoate:ferredoxin 2-oxidoreductase (CoA-propionylating) | CoA + 2-Oxobutyrate + 2 Oxidizedferredoxin -> H+ + CO2 + Propionyl-CoA + 2 Reducedferredoxin | cytosol | 1.2.7.1, 1.2.7.2 | KMAKEL_18900 | -
rxn00763_c0: Glycerol:NAD+ oxidoreductase | NAD + Glycerol <-> H+ + NADH + D-Glyceraldehyde | cytosol | 1.1.1.1 | KMAKEL_11665 or KMAKEL_16290 | -
rxn00869_c0: butanal:NAD+ oxidoreductase (CoA-acylating) | NAD + CoA + Butanal <-> H+ + NADH + Butyryl-CoA | cytosol | 1.2.1.57 | KMAKEL_02460 or KMAKEL_11665 | -
rxn01530_c0: Retinol:NAD+ oxidoreductase | NAD + Retinol <-> H+ + NADH + Retinal | cytosol | 1.1.1.1 | KMAKEL_11665 | -
rxn01710_c0: Propane-1,3-diol:NAD+ 1-oxidoreductase | H+ + NADH + Propanal <-> NAD + Optal | cytosol | 1.1.1.1 | KMAKEL_02405 or KMAKEL_07150 or KMAKEL_11665 or KMAKEL_13690 or KMAKEL_18440 | -
rxn01902_c0: Phenylethylalcohol:NAD+ oxidoreductase | NAD + 2-phenylethanol <-> H+ + NADH + alpha-Tolualdehyde | cytosol | 1.1.1.1 | KMAKEL_11665 | -
rxn02996_c0: 4-Hydroxyphenylethanol:NAD+ oxidoreductase | NAD + Tyrosol <-> H+ + NADH + 4-Hydroxyphenylacetaldehyde | cytosol | 1.1.1.1 | KMAKEL_11665 | -
rxn03282_c0: rxn03282 | NAD + 5beta-Cholestane-3alpha,7alpha,26-triol <-> H+ + NADH + 3alpha,7alpha-Dihydroxy-5beta-cholestan-26-al | cytosol | 1.1.1.1 | KMAKEL_11665 | -
rxn03333_c0: 3,4-Dihydroxyphenylethyleneglycol:NAD+ oxidoreductase | NAD + 3,4-Dihydroxyphenylethyleneglycol <-> H+ + NADH + 3,4-Dihydroxymandelaldehyde | cytosol | 1.1.1.1 | KMAKEL_11665 | -
rxn03955_c0: 3-Methylbutanol:NAD(P) oxidoreductase | NAD + Isoamyl alcohol <-> H+ + NADH + 3-Methylbutanal | cytosol | 1.1.1.1 | KMAKEL_11665 | -
rxn04726_c0: 1-hydroxymethylnaphthalene:NAD+ oxidoreductase | NAD + 1-Naphthalenemethanol <-> H+ + NADH + 1-Naphthaldehyde | cytosol | 1.1.1.1 | KMAKEL_11665 | -
rxn04736_c0: (2-naphthyl)methanol:NAD+ oxidoreductase | NAD + (2-Naphthyl)methanol <-> H+ + NADH + 2-Naphthaldehyde | cytosol | 1.1.1.1 | KMAKEL_11665 | -
rxn04908_c0: Trichloroethanol:NAD+ oxidoreductase | H+ + NADH + Chloral hydrate -> H2O + NAD + Trichloroethanol | cytosol | 1.1.1.1 | KMAKEL_11665 | -
rxn11809_c0: alcophosphamide:NAD+ oxidoreductase | H+ + NADH + Aldophosphamide <-> NAD + Alcophosphamide | cytosol | 1.1.1.1 | KMAKEL_11665 | -
rxn11834_c0: 2-phenyl-1,3-propanediol monocarbamate:NAD+ oxidoreductase | NAD + 2-Phenyl-1,3-propanediol monocarbamate <-> H+ + NADH + 3-Carbamoyl-2-phenylpropionaldehyde | cytosol | 1.1.1.1 | KMAKEL_11665 | -
rxn11838_c0: 4-hydroxy-5-phenyltetrahydro-1,3-oxazin-2-one:NAD+ oxidoreductase | NAD + 4-Hydroxy-5-phenyltetrahydro-1,3-oxazin-2-one <-> H+ + NADH + 5-Phenyl-1,3-oxazinane-2,4-dione | cytosol | 1.1.1.1 | KMAKEL_11665 | -
rxn14054_c0: trans-3-Chloro-2-propene-1-ol:NAD+ oxidoreductase | NAD + trans-3-Chloro-2-propene-1-ol <-> H+ + NADH + 3-Chloroallyl aldehyde | cytosol | 1.1.1.1 | KMAKEL_11665 | -
rxn14089_c0: cis-3-Chloro-2-propene-1-ol:NAD+ oxidoreductase | NAD + cis-3-Chloro-2-propene-1-ol <-> H+ + NADH + cis-3-Chloroallyl aldehyde | cytosol | 1.1.1.1 | KMAKEL_11665 | -

Genes: KMAKEL_02460, KMAKEL_11665, KMAKEL_16290, KMAKEL_02405, KMAKEL_07150, KMAKEL_13690, KMAKEL_18440, KMAKEL_18900